FATTY ACID METABOLISM in an organism or community that the file does not name (part 7 of 7)
Subsystem of reduced_model_S14 (LewisLabUCSD/iCHO3K), a genome-scale metabolic model of an organism or community that the file does not name. It holds 1302 reactions and 127 genes.

reaction | equation | compartment | EC | gene rule | PMID
acyl-CoA oxidase (n-9,C24:1) | o2 + nervonyl coenzyme a -> hydrogen peroxide + trans,cis-2,15-tetracosadienoyl-coa | peroxisome | - | Acox1 | -
3-hydroxyacyl-CoA dehydratase (n-9,C24:1) | h2o + trans,cis-2,15-tetracosadienoyl-coa <-> (3R,15Z)-3-hydroxytetracosenoyl-CoA(4-) | peroxisome | - | Hsd17b4 or Ehhadh | -
3-hydroxyacyl-CoA dehydrogenase (n-9,C24:1) | NAD+ + (3R,15Z)-3-hydroxytetracosenoyl-CoA(4-) -> H+ + NADH + 3-oxo-docosa-7,10,13,16-all-cis-tetraenoyl-coa | peroxisome | - | Hsd17b4 or Ehhadh | -
acetyl-CoA C-acyltransferase (n-9,C24:1) | CoA + 3-oxo-docosa-7,10,13,16-all-cis-tetraenoyl-coa -> acetyl-coa + Docosenoyl-CoA | peroxisome | - | LOC100754813 or LOC100753943 | -
Acyl Coenzyme A Oxidase | o2 + 13z-eicosenoyl coenzyme a -> hydrogen peroxide + trans,cis-2,13-eicosadienoyl coenzyme a | peroxisome | - | Acox3 or Acox1 | -
Enoyl Coenzyme A Hydratase | h2o + trans,cis-2,13-eicosadienoyl coenzyme a -> 3(s)-hydroxy-13-cis-eicosenoyl coenzyme a | peroxisome | - | Ehhadh | -
3-Hydroxyacyl Coenzyme A Dehydrogenase | NAD+ + 3(s)-hydroxy-13-cis-eicosenoyl coenzyme a -> H+ + NADH + (13Z)-3-oxoicosenoyl-CoA(4-) | peroxisome | - | Hsd17b4 or Ehhadh | -
Acetyl Coenzyme A C-Acyltransferase | CoA + (13Z)-3-oxoicosenoyl-CoA(4-) -> acetyl-coa + cis-vaccenoyl CoA | peroxisome | - | LOC100754813 | -
Enoyl Coenzyme A Hydratase | 6 h2o + 6 CoA + 6 NAD+ + 5 FAD + 9e-tetradecenoyl coenzyme a -> 7 acetyl-coa + 6 H+ + 6 NADH + 5 FADH2 | mitochondrion | - | Hsd17b10 or Acadvl or Acadl or Acadm or Echs1 or Hadhb or Acaa2 or Acad9 | -
Enoyl Coenzyme A Hydratase | 8 h2o + 8 CoA + 8 NAD+ + 7 FAD + 13z-octadecenoyl coenzyme a -> 9 acetyl-coa + 8 H+ + 8 NADH + 7 FADH2 | mitochondrion | - | Hsd17b10 or Acadvl or Acadl or Acadm or Echs1 or Hadhb or Acaa2 or Acad9 | -
Enoyl Coenzyme A Hydratase | 8 h2o + 8 CoA + 8 NAD+ + 7 FAD + 9e-octadecenoic acid -> 9 acetyl-coa + 8 H+ + 8 NADH + 7 FADH2 | mitochondrion | - | Hsd17b10 or Acadvl or Acadl or Acadm or Echs1 or Hadhb or Acaa2 or Acad9 | -
Enoyl Coenzyme A Hydratase | 8 h2o + 8 CoA + 8 NAD+ + 7 FAD + (7Z)-octadecenoyl-CoA -> 9 acetyl-coa + 8 H+ + 8 NADH + 7 FADH2 | mitochondrion | - | Hsd17b10 or Acadvl or Acadl or Acadm or Echs1 or Hadhb or Acaa2 or Acad9 | -
Enoyl Coenzyme A Hydratase | 9 h2o + 9 CoA + 9 NAD+ + 8 FAD + 9z-eicosenoyl coenzyme a -> 10 acetyl-coa + 9 H+ + 9 NADH + 8 FADH2 | mitochondrion | - | Hsd17b10 or Acadvl or Acadl or Acadm or Echs1 or Hadhb or Acaa2 or Acad9 | -
Enoyl Coenzyme A Hydratase | 9 h2o + 9 CoA + 9 NAD+ + 7 FAD + 8z,11z-eicosadienoyl coenzyme a -> 10 acetyl-coa + 9 H+ + 9 NADH + 7 FADH2 | mitochondrion | - | Hsd17b10 or Acadvl or Acadl or Acadm or Echs1 or Hadhb or Acaa2 or Acad9 | -
Enoyl Coenzyme A Hydratase | 9 h2o + 9 CoA + 9 NAD+ + 6 FAD + 5z,8z,11z-eicosatrienoyl coenzyme a -> 10 acetyl-coa + 9 H+ + 9 NADH + 6 FADH2 | mitochondrion | - | Hsd17b10 or Acadvl or Acadl or Acadm or Echs1 or Hadhb or Acaa2 or Acad9 | -
Enoyl Coenzyme A Hydratase | 10 h2o + 10 CoA + 10 NAD+ + 9 FAD + 11z-docosenoyl coenzyme a -> 11 acetyl-coa + 10 H+ + 10 NADH + 9 FADH2 | mitochondrion | - | Hsd17b10 or Acadvl or Acadl or Acadm or Echs1 or Hadhb or Acaa2 or Acad9 | -
Enoyl Coenzyme A Hydratase | 9 h2o + 9 CoA + 9 NAD+ + 7 FAD + (11z,14z)-icosadienoyl coenzyme a -> 10 acetyl-coa + 9 H+ + 9 NADH + 7 FADH2 | mitochondrion | - | Hsd17b10 or Acadvl or Acadl or Acadm or Echs1 or Hadhb or Acaa2 or Acad9 | -
Enoyl Coenzyme A Hydratase | 10 h2o + 10 CoA + 10 NAD+ + 8 FAD + 13z,16z-docosadienoyl coenzyme a -> 11 acetyl-coa + 10 H+ + 10 NADH + 8 FADH2 | mitochondrion | - | Hsd17b10 or Acadvl or Acadl or Acadm or Echs1 or Hadhb or Acaa2 or Acad9 | -
Enoyl Coenzyme A Hydratase | 10 h2o + 10 CoA + 10 NAD+ + 7 FAD + 10z,13z,16z-docosatrienoyl coenzyme a -> 11 acetyl-coa + 10 H+ + 10 NADH + 7 FADH2 | mitochondrion | - | Hsd17b10 or Acadvl or Acadl or Acadm or Echs1 or Hadhb or Acaa2 or Acad9 | -
Enoyl Coenzyme A Hydratase | 9 h2o + 9 CoA + 9 NAD+ + 6 FAD + 11z,14z,17z-eicosatrienoyl coenzyme a -> 10 acetyl-coa + 9 H+ + 9 NADH + 6 FADH2 | mitochondrion | - | Hsd17b10 or Acadvl or Acadl or Acadm or Echs1 or Hadhb or Acaa2 or Acad9 | -
Enoyl Coenzyme A Hydratase | 10 h2o + 10 CoA + 10 NAD+ + 7 FAD + 13z,16z,19z-docosatrienoyl coenzyme a -> 11 acetyl-coa + 10 H+ + 10 NADH + 7 FADH2 | mitochondrion | - | Hsd17b10 or Acadvl or Acadl or Acadm or Echs1 or Hadhb or Acaa2 or Acad9 | -
Enoyl Coenzyme A Hydratase | 10 h2o + 10 CoA + 10 NAD+ + 6 FAD + 10z,13z,16z,19z-docosatetraenoyl coenzyme a -> 11 acetyl-coa + 10 H+ + 10 NADH + 6 FADH2 | mitochondrion | - | Hsd17b10 or Acadvl or Acadl or Acadm or Echs1 or Hadhb or Acaa2 or Acad9 | -
lipase, extracellular | h2o + Diacylglycerol -> H+ + rtotal c + monoacylglycerol 2 | extracellular space | - | Lipe | -
Acylglycerol Lipase, extracellular | h2o + monoacylglycerol 2 -> H+ + glycerol + r total 2 position | extracellular space | - | Lipe | -
EC:6.2.1.3 | CoA + atp c10h12n5o13p3 + octadecenoate (n-c18:1) -> amp c10h12n5o7p + diphosphate + 9-octadecenoyl-coa; cis-9-octadecenoyl-coa | endoplasmic reticulum | - | LOC100773414 or Slc27a6 or Slc27a3 or Slc27a4 or Acsl1 or Slc27a2 or Acsl3 | -
fatty-acyl-CoA elongase (n-C20:1CoA) | H+ + 9-octadecenoyl-coa; cis-9-octadecenoyl-coa + malonyl-coa -> co2 + CoA + (11Z)-3-oxoicosa-11-enoyl-CoA | endoplasmic reticulum | - | Elovl5 or LOC100763438 | -
Hydroxysteroid 17-Beta Dehydrogenase 2 (n-C20:1CoA) | H+ + NADPH + (11Z)-3-oxoicosa-11-enoyl-CoA <-> NADP+ + 3(s)-hydroxy-11-cis-eicosenoyl-coa | endoplasmic reticulum | - | - | -
Hydroxy-Acyl-CoA Dehydrogenase (n-C20:1CoA) | 3(s)-hydroxy-11-cis-eicosenoyl-coa <-> h2o + trans,cis-2,11-eicosadienoyl-coa | endoplasmic reticulum | - | Ehhadh | -
Trans-2,3-Enoyl-CoA Reductase (n-C20:1CoA) | H+ + NADPH + trans,cis-2,11-eicosadienoyl-coa <-> NADP+ + cis-13-eicosenoyl-coa | endoplasmic reticulum | - | Tecr or Tecrl | -
fatty-acyl-CoA elongase (n-C22:1CoA) | H+ + malonyl-coa + cis-13-eicosenoyl-coa -> co2 + CoA + 3-oxo-13cis-docosenoyl-coa | endoplasmic reticulum | - | Elovl1 or Elovl7 or Elovl5 or Elovl4 or Elovl3 or Elovl2 or LOC100763438 | -
transport into the mitochondria from cytosol (carnitine) | propionyl-carnitine [cytosol] -> propionyl-carnitine [mitochondrion] | several | - | Slc25a20 | -
carnitine O-aceyltransferase, mitochondrial | CoA + propionyl-carnitine -> propanoyl-coa + l-carnitine | mitochondrion | - | Crat | -
Phytanoyl-CoA dioxygenase, peroxisomal | o2 + 2-oxoglutarate + phytanoyl-coa(4-) -> co2 + succinate + 2-hydroxyphytanoyl-coa | peroxisome | 1.14.11.18 | Phyh | -
2-Hydroxyphytanoyl Coenzyme A Lyase | 2-hydroxyphytanoyl-coa -> formyl-coa(4-) + pristanal c | peroxisome | 4.1.2 | Hacl1 | -
aldehyde dehydrogenase (pristanal, NAD) | h2o + NAD+ + pristanal c <-> 2 H+ + NADH + pristanic acid | peroxisome | - | - | -
RE0578 | h2o + docosanoyl coenzyme a <-> CoA + H+ + behenate, docosanoate | mitochondrion | - | LOC100772859 or Acot7 | -
Alpha-Methylacyl Coenzyme A Racemase | 25(s)-trihydroxycoprostanoyl coenzyme a <-> (25r)-3alpha,7alpha,12alpha-trihydroxy-5beta-cholestan-26-oyl coenzyme a | mitochondrion | - | LOC100758278 | -
Alpha-Methylacyl Coenzyme A Racemase | 25(s)-trihydroxycoprostanoyl coenzyme a <-> 3alpha,7alpha,12alpha-trihydroxy-5beta-cholestanoyl-coa | peroxisome | - | LOC100758278 | -
3-hydroxyacyl-CoA dehydratase (n-6,C20:3) | h2o + (2E,8Z,11Z,14Z)-icosatetraenoyl-CoA(4-) <-> 3(s)-hydroxy-dihomo-gama-linolenoyl coenzyme a | peroxisome | - | Ehhadh | -
3-hydroxyacyl-CoA dehydrogenase (n-6,C20:3) | NAD+ + 3(s)-hydroxy-dihomo-gama-linolenoyl coenzyme a -> H+ + NADH + 3-oxo-dihomo-gama-linolenoyl-coa | peroxisome | - | Hsd17b4 or Ehhadh | -
acetyl-CoA C-acyltransferase (n-6,C20:3) | CoA + 3-oxo-dihomo-gama-linolenoyl-coa -> acetyl-coa + gamma-linolenoyl-coa | peroxisome | - | LOC100754813 or LOC100753943 or Scp2 | -
acyl-CoA oxidase (n-6,C18:3) | o2 + gamma-linolenoyl-coa -> hydrogen peroxide + (2Z,6Z,9Z,12Z)-octadecatetraenoyl-CoA | peroxisome | - | Acox1 | -
peroxisomal acyl-CoA thioesterase (C18:31) | h2o + gamma-linolenoyl-coa -> H+ + CoA + gamma-linolenate | peroxisome | - | Them5 or LOC100773433 | -
fatty-acid--CoA ligase (n-C18:31) | CoA + atp c10h12n5o13p3 + gamma-linolenate -> diphosphate + amp c10h12n5o7p + gamma-linolenoyl-coa | peroxisome | - | Acsl1 or Acsl3 or Acsl4 or Acsl5 or Acsl6 or Acsbg1 or Acsbg2 or LOC100773414 | -
Enoyl Coenzyme A Hydratase | h2o + trans-2-cis-8-tetradecadienoyl coenzyme a <-> (3s)-3-hydroxy-cis-8-tetradecenoyl coenzyme a | mitochondrion | - | Echs1 or Hadha or Ehhadh | -
3-Hydroxyacyl Coenzyme A Dehydrogenase | NAD+ + (3s)-3-hydroxy-cis-8-tetradecenoyl coenzyme a <-> H+ + NADH + 3-oxo-cis-8-tetradecenoyl coenzyme a | mitochondrion | - | Hadha or Ehhadh or Hadh or Hsd17b10 or Hadhb | -
Long-Chain-Fatty-Acid- Coenzyme A Ligase | CoA + atp c10h12n5o13p3 + alpha-linolenic acid, c18:3, n-3 <-> amp c10h12n5o7p + diphosphate + (9Z,12Z,15Z-Octadecatrienoyl) coenzyme A | endoplasmic reticulum | - | Slc27a2 or Acsl3 | -
Long-Chain-Fatty-Acid- Coenzyme A Ligase | CoA + 5,8,11,14,17-eicosapentenoic acid + atp c10h12n5o13p3 <-> amp c10h12n5o7p + timnodonyl coenzyme a + diphosphate | endoplasmic reticulum | - | Acsl3 | -
fatty-acyl-CoA elongase (n-C22:5CoA) | H+ + timnodonyl coenzyme a + malonyl-coa -> co2 + CoA + 3-oxo-docosa-7,10,13,16,19-all-cis-pentaenoyl-coa | endoplasmic reticulum | - | Elovl5 or Elovl2 | -
Hydroxysteroid 17-Beta Dehydrogenase 2 (n-C22:5CoA) | H+ + NADPH + 3-oxo-docosa-7,10,13,16,19-all-cis-pentaenoyl-coa <-> NADP+ + 3(s)-hydroxy-docosa-7,10,13,16,19-all-cis-pentaenoyl-coa | endoplasmic reticulum | - | Hsd17b12 | -
Hydroxy-Acyl-CoA Dehydrogenase (n-C22:5CoA) | 3(s)-hydroxy-docosa-7,10,13,16,19-all-cis-pentaenoyl-coa <-> h2o + 2-trans-7,10,13,16,19-all-cis-docosahexaenoyl-coa | endoplasmic reticulum | - | Hacd3 or Hacd2 or Hacd1 or Hacd4 | -
Acyl Coenzyme A Oxidase | o2 + 25(s)-trihydroxycoprostanoyl coenzyme a -> hydrogen peroxide + 3alpha,7alpha,12alpha-trihydroxy-5beta-cholest-24-enoyl coenzyme a | mitochondrion | - | Acox1 | -
Acyl Coenzyme A Oxidase | o2 + 25(s)-trihydroxycoprostanoyl coenzyme a -> hydrogen peroxide + 3alpha,7alpha,12alpha-trihydroxy-5beta-cholest-24-enoyl-coa | peroxisome | - | Acox3 or Acox1 | -
Palmitate:CoA ligase (AMP-forming) Fatty acid metabolism EC:6.2.1.3 | CoA + atp c10h12n5o13p3 + hexadecanoate (n-c16:0) -> amp c10h12n5o7p + diphosphate + palmitoyl-coa (n-c16:0coa) | endoplasmic reticulum | 6.2.1.3 | Acsl4 or Acsl3 or Acsbg2 or Slc27a2 or Acsl1 or Acsl6 or Acsl5 | -
fatty-acyl-CoA elongase (n-C18:0CoA) | H+ + palmitoyl-coa (n-c16:0coa) + malonyl-coa -> co2 + CoA + 3-oxooctadecanoyl-coa(4-) | endoplasmic reticulum | 2.3.1.199 | Elovl1 or Elovl7 or Elovl3 or Elovl4 | -
Hydroxysteroid 17-Beta Dehydrogenase 2 (n-C18:0CoA) | H+ + NADPH + 3-oxooctadecanoyl-coa(4-) <-> NADP+ + 3-hydroxyoctadecanoyl-coa(4-) | endoplasmic reticulum | 1.1.1.211, 1.1.1.330 | Hsd17b2 or Hsd17b12 | -
Hydroxy-Acyl-CoA Dehydrogenase (n-C18:0CoA) | 3-hydroxyoctadecanoyl-coa(4-) <-> h2o + trans-octadec-2-enoyl-coa | endoplasmic reticulum | - | Hacd2 or Hacd1 | -
Octanoyl-CoA:L-carnitine O-octanoyltransferase EC:2.3.1.137 | CoA + octanoyl carnitine -> l-carnitine + octanoyl-coa (n-c8:0coa) | mitochondrion | - | Crat or Cpt2 | -
3-hydroxyacyl-CoA dehydrogenase (n-C10:0) | NAD+ + (s)-3-hydroxydecanoyl-coa -> H+ + NADH + 3-oxodecanoyl-coa | mitochondrion | - | Hadha or Ehhadh or Hadh or Hsd17b10 or Hadhb | -
acetyl-CoA C-acyltransferase (n-C10:0) | CoA + 3-oxodecanoyl-coa -> acetyl-coa + octanoyl-coa (n-c8:0coa) | mitochondrion | - | Acaa2 or Hadhb or Scp2 | -
EC:6.2.1.3 | CoA + atp c10h12n5o13p3 + hexadecenoate (n-c16:1) -> amp c10h12n5o7p + diphosphate + trans-hexadec-2-enoyl-coa | endoplasmic reticulum | - | Acsl4 or Acsl3 or Acsbg2 or Slc27a2 or Acsl1 or Acsl6 or Acsl5 | -
Long-Chain-Fatty-Acid---Coa Ligase | 8 H+ + CoA + stearidonic acid c18:4, n-3 + atp c10h12n5o13p3 -> amp c10h12n5o7p + diphosphate + stearoyl-coa (n-c18:0coa) | endoplasmic reticulum | - | Slc27a1 or Slc27a4 or Acsl4 or Acsl3 or Acsbg2 or Slc27a2 or Acsl1 or Acsl6 or Acsl5 or Acsbg1 or Slc27a3 | -
EC:6.2.1.3 | CoA + atp c10h12n5o13p3 + octadecenoate (n-c18:1) -> amp c10h12n5o7p + diphosphate + octadecenoyl-coa (n-c18:1coa) | endoplasmic reticulum | - | Acsl4 or Acsl3 or Acsbg2 or Slc27a2 or Acsl1 or Acsl6 or Acsl5 | -
RE3224 | H+ + octadecenoyl-coa (n-c18:1coa) + malonyl-coa -> co2 + CoA + (11Z)-3-oxoicosa-11-enoyl-CoA | endoplasmic reticulum | - | LOC100763438 or Elovl5 | -
EC:6.2.1.3 | CoA + atp c10h12n5o13p3 + Linoleic Acid -> amp c10h12n5o7p + diphosphate + linoleic coenzyme a | endoplasmic reticulum | 6.2.1.3 | Acsl4 or Acsl3 or Acsbg2 or Slc27a2 or Acsl1 or Acsl6 or Acsl5 | -
RE3161R | H+ + linoleic coenzyme a + malonyl-coa -> co2 + CoA + 3-oxoeicosa-cis,cis-11,14-dienoyl coenzyme a | endoplasmic reticulum | - | Elovl1 or Elovl2 or Elovl3 or Elovl4 or Elovl5 or LOC100763438 or Elovl7 | -
RE3162R | H+ + NADPH + 3-oxoeicosa-cis,cis-11,14-dienoyl coenzyme a <-> NADP+ + (3s)-hydroxy-eicosa-cis,cis-11,14-dienoyl coenzyme a | endoplasmic reticulum | - | Tecr | -
RE3163R | (3s)-hydroxy-eicosa-cis,cis-11,14-dienoyl coenzyme a <-> h2o + trans,cis,cis-2,11,14-eicosatrienoyl coenzyme a | endoplasmic reticulum | - | Ehhadh | -
linoleoyl-CoA:L-carnitine O-linoleoyltransferase | l-carnitine + linoleic coenzyme a <-> CoA + linoleyl carnitine | endoplasmic reticulum | - | Cpt1a and Cpt2 | -
EC:6.2.1.3 | CoA + atp c10h12n5o13p3 + alpha-linolenic acid, c18:3, n-3 -> amp c10h12n5o7p + diphosphate + gamma-linolenoyl-coa | endoplasmic reticulum | - | Acsl4 or Acsl3 or Acsbg2 or Slc27a2 or Acsl1 or Acsl6 or Acsl5 | -
fatty-acyl-CoA elongase (n-C20:31CoA) | H+ + gamma-linolenoyl-coa + malonyl-coa -> co2 + CoA + 3-oxo-dihomo-gama-linolenoyl-coa | endoplasmic reticulum | - | Elovl7 or Elovl5 | -
Hydroxysteroid 17-Beta Dehydrogenase 2 (n-C20:31CoA) | H+ + NADPH + 3-oxo-dihomo-gama-linolenoyl-coa <-> NADP+ + 3(s)-hydroxy-dihomo-gama-linolenoyl coenzyme a | endoplasmic reticulum | - | Hsd17b12 | -
Hydroxy-Acyl-CoA Dehydrogenase (n-C20:31CoA) | 3(s)-hydroxy-dihomo-gama-linolenoyl coenzyme a <-> h2o + (2E,8Z,11Z,14Z)-icosatetraenoyl-CoA(4-) | endoplasmic reticulum | - | Hacd3 or Hacd2 or Hacd1 or Hacd4 | -
EC:6.2.1.3 | CoA + atp c10h12n5o13p3 + gamma-linolenic acid -> amp c10h12n5o7p + diphosphate + gamma-linolenoyl-coa | endoplasmic reticulum | - | Acsl4 or Acsl3 or Acsbg2 or Slc27a2 or Acsl1 or Acsl6 or Acsl5 | -
EC:6.2.1.3 | CoA + atp c10h12n5o13p3 + arachidonic acid -> amp c10h12n5o7p + diphosphate + c20:4-coa | endoplasmic reticulum | 6.2.1.15 | Acsl4 or Acsl3 or Acsbg2 or Slc27a2 or Acsl1 or Acsl6 or Acsl5 | -
fatty-acyl-CoA elongase (n-C22:4CoA) | H+ + c20:4-coa + malonyl-coa -> co2 + CoA + 3-oxo-cis-15-tetracosaenoyl-coa | endoplasmic reticulum | - | Elovl5 or Elovl2 | -
RE3151R | H+ + c20:4-coa + malonyl-coa -> co2 + CoA + (7Z,10Z,13Z,16Z)-3-oxodocosatetraenoyl-CoA(4-) | endoplasmic reticulum | - | Elovl1 or Elovl2 or Elovl3 or Elovl4 or Elovl5 or LOC100763438 or Elovl7 | -
RE3152R | H+ + NADPH + (7Z,10Z,13Z,16Z)-3-oxodocosatetraenoyl-CoA(4-) <-> NADP+ + 3(s)-hydroxy-docosa-7,10,13,16-all-cis-tetraenoyl-coa | endoplasmic reticulum | - | Tecr | -
arachidonoyl-CoA:L-carnitine O-arachidonoyltransferase | c20:4-coa + l-carnitine <-> CoA + c20:4 carnitine | endoplasmic reticulum | - | Cpt1a and Cpt2 | -
EC:6.2.1.3 | CoA + atp c10h12n5o13p3 + hexadecenoate (n-c16:1) -> amp c10h12n5o7p + diphosphate + hexadec-2-enoyl-CoA | endoplasmic reticulum | - | Acsl4 or Acsl3 or Acsbg2 or Slc27a2 or Acsl1 or Acsl6 or Acsl5 | -
fatty-acyl-CoA elongase (n-C18:1CoA) | H+ + hexadec-2-enoyl-CoA + malonyl-coa -> co2 + CoA + 3-oxo-(9Z)-octadecenoyl-CoA | endoplasmic reticulum | - | LOC100763438 or Elovl5 | -
Hydroxysteroid 17-Beta Dehydrogenase 2 (n-C18:1CoA) | H+ + NADPH + 3-oxo-(9Z)-octadecenoyl-CoA <-> NADP+ + (S)-3-hyroxy-(9Z)-octadecenoyl-CoA | endoplasmic reticulum | - | - | -
Hydroxy-Acyl-CoA Dehydrogenase (n-C18:1CoA) | (S)-3-hyroxy-(9Z)-octadecenoyl-CoA <-> h2o + (2E,9Z)-octadecadienoyl-CoA(4-) | endoplasmic reticulum | - | Ehhadh | -
Malonoyl-CoA:L-carnitine O-malonoyltransferase | H+ + l-carnitine + malonyl-coa <-> CoA + Malonylcarnitine | endoplasmic reticulum | - | Cpt1a or Cpt2 | -
Malonoyl-CoA:L-carnitine O-malonoyltransferase | CoA + Malonylcarnitine -> H+ + l-carnitine + malonyl coa c24h33n7o19p3s | mitochondrion | - | Crat or Cpt2 | -
Malonyl-CoA Decarboxylase, mitochondrial | H+ + malonyl coa c24h33n7o19p3s -> acetyl-coa + co2 | mitochondrion | 4.1.1.9 | Mlycd | -
Malonoyl-CoA:L-carnitine O-malonoyltransferase | CoA + Malonylcarnitine -> H+ + l-carnitine + malonyl coa c24h33n7o19p3s | peroxisome | - | Crat or Crot | -
carnitine dimethyl nonanoyl transferase, revsible, peroxisomal | l-carnitine + 4,8 dimethylnonanoyl-coa <-> CoA + 4,8 dimethylnonanoyl carnitine | peroxisome | - | Crat or Crot | -
carnitine O-aceyltransferase, peroxisomal | l-carnitine + propanoyl-coa <-> CoA + propionyl-carnitine | peroxisome | - | Crat | -
linoleoyl-CoA:L-carnitine O-linoleoyltransferase | l-carnitine + linoleic coenzyme a -> CoA + linoleyl carnitine | peroxisome | - | Cpt1a and Cpt2 | -
Malonyl-CoA Decarboxylase peroxisomal | H+ + malonyl coa c24h33n7o19p3s -> acetyl-coa + co2 | peroxisome | 4.1.1.9 | Mlycd | -
mitochondrial acyl-CoA thioesterase (C18:4) | h2o + glutaryl coenzyme a -> CoA + H+ + glutarate | mitochondrion | - | Acot9 or Acot13 or Them4 | -
3-hydroxyacyl-CoA dehydratase (pristanoyl-CoA) | h2o + trans-2,3-dehydropristanoyl coenzyme a <-> 3(r)-hydroxy-pristanoyl-coa | peroxisome | - | Hsd17b4 or Ehhadh | -
3-hydroxyacyl-CoA dehydrogenase (pristanoyl-CoA) | NAD+ + 3(r)-hydroxy-pristanoyl-coa -> H+ + NADH + 3-ketopristanoyl-coa | peroxisome | - | Hsd17b4 or Ehhadh | -
propanoyl-CoA C-acyltransferase (pristanoyl-CoA) | CoA + 3-ketopristanoyl-coa -> propanoyl-coa + 4,8,12-Trimethyltridecanoyl-CoA | peroxisome | - | Scp2 or Scp2d1 | -
Propionyl Coenzyme A C2-Trimethyltridecanoyltransferase | CoA + 3-oxo-(2s,6r,10r)-trimethyl-hendecanoyl-coa <-> 4,8 dimethylnonanoyl-coa + propanoyl-coa | peroxisome | - | Scp2 | -
alpha-Methylacyl-CoA racemase (trimethyltridecanoyl-CoA) | 4,8,12-Trimethyltridecanoyl-CoA <-> (4s,8r,12r)-trimethyl tridecanoyl-coa | peroxisome | - | LOC100758278 | -
acyl-CoA oxidase (trimethyltridecanoyl-CoA) | o2 + (4s,8r,12r)-trimethyl tridecanoyl-coa -> hydrogen peroxide + (4r,8r,12r)-trimethyl-2e-tridecenoyl coenzyme a | peroxisome | - | Acox3 | -
3-hydroxyacyl-CoA dehydratase (trimethyltridecanoyl-CoA) | h2o + (4r,8r,12r)-trimethyl-2e-tridecenoyl coenzyme a <-> 3(r)-hydroxy-(4r,8r,12r)-trimethyl-tridecanoyl coenzyme a | peroxisome | - | Hsd17b4 or Ehhadh | -
3-hydroxyacyl-CoA dehydrogenase (trimethyltridecanoyl-CoA) | NAD+ + 3(r)-hydroxy-(4r,8r,12r)-trimethyl-tridecanoyl coenzyme a -> H+ + NADH + 3-oxo-(4r,8r,12r)-trimethyl-tridecanoyl coenzyme a | peroxisome | - | Hsd17b4 or Ehhadh | -
acetyl-CoA C-acyltransferase (trimethyltridecanoyl-CoA) | CoA + 3-oxo-(4r,8r,12r)-trimethyl-tridecanoyl coenzyme a -> acetyl-coa + (2r,6r,10r)-trimethyl-hendecanoyl coenzyme a | peroxisome | - | LOC100754813 or LOC100753943 | -
alpha-Methylacyl-CoA racemase (trimethyl-tridecanoyl-CoA) | (2r,6r,10r)-trimethyl-hendecanoyl coenzyme a <-> (2s,6r,10r)-trimethyl-hendecanoyl coenzyme a | peroxisome | - | LOC100758278 | -
acyl-CoA oxidase (trimethyl-tridecanoyl-CoA) | o2 + (2s,6r,10r)-trimethyl-hendecanoyl coenzyme a -> hydrogen peroxide + (2s,6r,10r)-trimethyl-(2e)-hendecenoyl-coa | peroxisome | - | Acox3 | -
3-hydroxyacyl-CoA dehydratase (trimethyl-tridecanoyl-CoA) | h2o + (2s,6r,10r)-trimethyl-(2e)-hendecenoyl-coa <-> 3(r)-hydroxy-(2s,6r,10)-trimethyl-hendecanoyl-coa | peroxisome | - | Hsd17b4 or Ehhadh | -
3-hydroxyacyl-CoA dehydrogenase (trimethyl-tridecanoyl-CoA) | NAD+ + 3(r)-hydroxy-(2s,6r,10)-trimethyl-hendecanoyl-coa -> H+ + NADH + 3-oxo-(2s,6r,10r)-trimethyl-hendecanoyl-coa | peroxisome | - | Hsd17b4 or Ehhadh | -
propanoyl-CoA C-acyltransferase (trimethyltridecanoyl-CoA) | CoA + 3-oxo-(2s,6r,10r)-trimethyl-hendecanoyl-coa -> 4,8 dimethylnonanoyl-coa + propanoyl-coa | peroxisome | - | Scp2 or Scp2d1 | -
3-Hydroxyacyl Coenzyme A Dehydrogenase | NAD+ + 3(r)-hydroxy-(2s,6r,10)-trimethyl-hendecanoyl coenzyme a <-> H+ + NADH + 3-oxo-(2s,6r,10r)-trimethyl-hendecanoyl-coa | peroxisome | - | Hsd17b4 or Ehhadh | -
Alpha-Methylacyl Coenzyme A Racemase | (2s,6r,10r)-trimethyl-hendecanoyl coenzyme a <-> (2r,6r,10r)-trimethyl-hendecanoyl coenzyme a | peroxisome | - | LOC100758278 | -
Acyl Coenzyme A Oxidase | o2 + (2s,6r,10r)-trimethyl-hendecanoyl coenzyme a -> hydrogen peroxide + (2s,6r,10r)-trimethyl-2e-hendecenoyl coenzyme a | peroxisome | - | Acox3 or Acox1 | -
Enoyl Coenzyme A Hydratase | h2o + (2s,6r,10r)-trimethyl-2e-hendecenoyl coenzyme a <-> 3(r)-hydroxy-(2s,6r,10)-trimethyl-hendecanoyl coenzyme a | peroxisome | - | Ehhadh | -
3-Hydroxyacyl Coenzyme A Dehydrogenase | NAD+ + 3(r)-hydroxy-pristanoyl-coa <-> H+ + NADH + 3-oxopristanoyl coenzyme a | peroxisome | - | Hsd17b4 or Ehhadh | -
4, 8, 12-Trimethyltridecanoyl Coenzyme A:Propanoyl Coenzyme A C2-4, 8, 12-Trimethyltridecanoyltransferase | CoA + 3-oxopristanoyl coenzyme a -> propanoyl-coa + 4,8,12-Trimethyltridecanoyl-CoA | peroxisome | - | LOC100754813 or Myo5b | -
acyl-CoA oxidase (n-6,C16:2) | o2 + cis,cis-palmito-7,10-dienoyl coenzyme a -> hydrogen peroxide + trans,cis,cis-2,7,10-hexadecatrienoyl-coa | peroxisome | - | Acox1 | -
3-hydroxyacyl-CoA dehydratase (n-6,C16:2) | h2o + trans,cis,cis-2,7,10-hexadecatrienoyl-coa <-> (3S)-3-Hydroxy-cis,cis-palmito-7,10-dienoyl-CoA | peroxisome | - | Hsd17b4 or Ehhadh | -
3-hydroxyacyl-CoA dehydrogenase (n-6,C16:2) | NAD+ + (3S)-3-Hydroxy-cis,cis-palmito-7,10-dienoyl-CoA -> H+ + NADH + 3-oxo-(7Z,10Z)-hexadecadienoyl-CoA | peroxisome | - | Hsd17b4 or Ehhadh | -
acetyl-CoA C-acyltransferase (n-6,C16:2) | CoA + 3-oxo-(7Z,10Z)-hexadecadienoyl-CoA -> acetyl-coa + cis,cis-myristo-5,8-dienoyl coenzyme a | peroxisome | - | LOC100754813 or LOC100753943 | -
acyl-CoA oxidase (n-6,C18:2) | o2 + linoleic coenzyme a -> hydrogen peroxide + trans,cis,cis-2,9,12-octadecatrienoyl coenzyme a | peroxisome | - | Acox1 | -
3-hydroxyacyl-CoA dehydratase (n-6,C18:2) | h2o + trans,cis,cis-2,9,12-octadecatrienoyl coenzyme a <-> (3S)-3-Hydroxylinoleoyl-CoA | peroxisome | - | Hsd17b4 or Ehhadh | -
3-hydroxyacyl-CoA dehydrogenase (n-6,C18:2) | NAD+ + (3S)-3-Hydroxylinoleoyl-CoA -> H+ + NADH + 3-oxolinoleoyl-coa; 3-oxo-(9z,12z)-9,12-octadecadienoyl coa | peroxisome | - | Hsd17b4 or Ehhadh | -
acetyl-CoA C-acyltransferase (n-6,C18:2) | CoA + 3-oxolinoleoyl-coa; 3-oxo-(9z,12z)-9,12-octadecadienoyl coa -> acetyl-coa + cis,cis-palmito-7,10-dienoyl coenzyme a | peroxisome | - | LOC100754813 or LOC100753943 | -
acyl-CoA thioesterase (C10:0) | h2o + decanoyl-coa (n-c10:0coa) -> H+ + CoA + decanoate (n-c10:0) | cytosol | - | Acot7 or Acot13 or Them4 | -
fatty-acid--CoA ligase (n-C10:0) | atp c10h12n5o13p3 + CoA + decanoate (n-c10:0) -> amp c10h12n5o7p + diphosphate + decanoyl-coa (n-c10:0coa) | cytosol | - | Acsl1 or Acsl3 | -
peroxisomal acyl-CoA thioesterase (C18:13) | h2o + linoleic coenzyme a -> H+ + CoA + Linoleic Acid | peroxisome | - | Them5 or LOC100773433 | -
fatty-acid--CoA ligase (n-C18:21) | CoA + atp c10h12n5o13p3 + Linoleic Acid -> diphosphate + amp c10h12n5o7p + linoleic coenzyme a | peroxisome | - | Acsl1 or Acsl3 or Acsl4 or Acsl5 or Acsl6 or Acsbg1 or Acsbg2 or LOC100773414 | -
peroxisomal acyl-CoA thioesterase (C18:32) | h2o + (9Z,12Z,15Z-Octadecatrienoyl) coenzyme A -> H+ + CoA + alpha-linolenate | peroxisome | - | Them5 or LOC100773433 | -
fatty-acid--CoA ligase (n-C18:32) | CoA + atp c10h12n5o13p3 + alpha-linolenate -> diphosphate + amp c10h12n5o7p + (9Z,12Z,15Z-Octadecatrienoyl) coenzyme A | peroxisome | - | Acsl1 or Acsl3 or Acsl4 or Acsl5 or Acsl6 or Acsbg1 or Acsbg2 or LOC100773414 | -
peroxisomal acyl-CoA thioesterase (C20:31) | h2o + dihomo-gamma-linolenyl coenzyme a -> H+ + CoA + dihomo-gamma-linolenic acid (n-6) | peroxisome | - | Them5 or LOC100773433 | -
fatty-acid--CoA ligase (n-C20:3) | CoA + atp c10h12n5o13p3 + dihomo-gamma-linolenic acid (n-6) -> diphosphate + amp c10h12n5o7p + dihomo-gamma-linolenyl coenzyme a | peroxisome | - | Acsl1 or Acsl3 or Acsl4 or Acsl5 or Acsl6 or Acsbg2 or LOC100773414 | -
acyl-CoA thioesterase (C8:0) | h2o + octenoyl coenzyme a -> H+ + CoA + octanoate (n-c8:0) | cytosol | - | Acot7 or Acot13 | -
fatty-acid--CoA ligase (octanoate) | atp c10h12n5o13p3 + CoA + octanoate (n-c8:0) -> amp c10h12n5o7p + diphosphate + octenoyl coenzyme a | cytosol | - | LOC100767739 or LOC100767354 or Acsm3 or Acsf2 | -
alpha-Methylacyl-CoA racemase (pristanoyl-CoA) | pristanoyl-coa; 2,6,10,14-tetramethylpentadecanoyl-coa <-> (2s)-pristanoyl coenzyme a | peroxisome | - | LOC100758278 | -
Alpha-Methylacyl Coenzyme A Racemase | (2s)-pristanoyl coenzyme a <-> (2r)-pristanoyl coenzyme a | peroxisome | - | LOC100758278 | -
Alpha-Methylacyl Coenzyme A Racemase | (2r)-pristanoyl coenzyme a <-> pristanoyl-coa; 2,6,10,14-tetramethylpentadecanoyl-coa | peroxisome | - | LOC100758278 | -
acyl-CoA oxidase (pristanoyl-CoA) | o2 + (2s)-pristanoyl coenzyme a -> hydrogen peroxide + trans-2,3-dehydropristanoyl coenzyme a | peroxisome | - | Acox3 or Acox1 | -
electron transfer flavoprotein | FADH2 + electron transfer flavoprotein oxidized -> FAD + electron transfer flavoprotein reduced | mitochondrion | - | Etfa and Etfb | -
Electron transfer flavoprotein-ubiquinone oxidoreductase | ubiquinone-10 + electron transfer flavoprotein reduced -> ubiquinol-10 + electron transfer flavoprotein oxidized | mitochondrion | - | Etfdh | -
fatty-acid--CoA ligase (n-C12:0) | atp c10h12n5o13p3 + CoA + dodecanoate (n-c12:0) -> amp c10h12n5o7p + diphosphate + dodecanoyl-coa (n-c12:0coa) | cytosol | - | Acsl1 or Acsl3 | -
acyl-CoA thioesterase (C12:0) | h2o + dodecanoyl-coa (n-c12:0coa) -> H+ + CoA + dodecanoate (n-c12:0) | cytosol | - | Acot7 or Acot11 or Acot13 or LOC100773433 | -
fatty-acid--CoA ligase (hexadecenoate) | atp c10h12n5o13p3 + CoA + hexadecenoate (n-c16:1) <-> amp c10h12n5o7p + diphosphate + hexadec-2-enoyl-CoA | cytosol | - | Acsl1 or Acsl3 or Acsbg1 or Acsl4 or Acsl6 or LOC100772169 or Acsbg2 or Acsl5 or LOC100773414 or Slc27a3 | -
acyl-CoA thioesterase (C16:1) | h2o + hexadec-2-enoyl-CoA -> H+ + CoA + hexadecenoate (n-c16:1) | cytosol | - | Acot7 or Acot11 or Acot13 or LOC100773433 | -
EC:6.2.1.3 | atp c10h12n5o13p3 + CoA + hexadecenoate (n-c16:1) -> amp c10h12n5o7p + diphosphate + trans-hexadec-2-enoyl-coa | cytosol | - | Acsl4 or Acsl3 or Acsbg2 or Slc27a2 or Acsl1 or Acsl6 or Acsl5 | -
fatty-acid--CoA ligase | atp c10h12n5o13p3 + CoA + Linoleic Acid -> amp c10h12n5o7p + diphosphate + linoleic coenzyme a | cytosol | 6.2.1.3 | Acsl1 or Acsl3 or Acsbg1 or Acsl4 or Acsl6 or LOC100772169 or Acsbg2 or Acsl5 or LOC100773414 or Slc27a3 | -
acyl-CoA thioesterase (C18:13) | h2o + linoleic coenzyme a -> H+ + CoA + Linoleic Acid | cytosol | - | Acot7 or Acot11 or Acot13 or LOC100773433 | -
Linoleoyl Coenzyme A, Ferrocytochrome B5:Oxygen Oxidoreductase (6, 7 Cis-Dehydrogenating) | H+ + o2 + NADPH + linoleic coenzyme a -> 2 h2o + NADP+ + gamma-linolenoyl-coa | cytosol | - | Fads2 or Fads1 or Fads3 | -
acyl-CoA thioesterase (C18:31) | h2o + gamma-linolenoyl-coa -> H+ + CoA + gamma-linolenic acid | cytosol | - | Acot7 or Acot11 or Acot13 or LOC100773433 | -
fatty-acid--CoA ligase | atp c10h12n5o13p3 + CoA + gamma-linolenic acid -> amp c10h12n5o7p + diphosphate + gamma-linolenoyl-coa | cytosol | - | Acsl1 or Acsl3 or Acsbg1 or Acsl4 or Acsl6 or LOC100772169 or Acsbg2 or Acsl5 or LOC100773414 or Slc27a3 | -
fatty-acid--CoA ligase | atp c10h12n5o13p3 + CoA + dihomo-gamma-linolenic acid (n-6) -> amp c10h12n5o7p + diphosphate + dihomo-gamma-linolenyl coenzyme a | cytosol | - | Acsl1 or Acsl3 or Acsl4 or Acsl5 or Acsl6 or Acsbg2 or LOC100773414 | -
acyl-CoA thioesterase (C20:31) | h2o + dihomo-gamma-linolenyl coenzyme a -> H+ + CoA + dihomo-gamma-linolenic acid (n-6) | cytosol | - | Acot7 or Acot11 or Acot13 or LOC100773433 | -
HMR 2380 | H+ + o2 + NADPH + dihomo-gamma-linolenyl coenzyme a -> 2 h2o + NADP+ + c20:4-coa | cytosol | - | Fads2 or Fads1 or Fads3 | -
acyl-CoA thioesterase (C20:4) | h2o + c20:4-coa -> H+ + CoA + arachidonic acid | cytosol | - | Acot7 or Acot11 or Acot13 or LOC100773433 | -
fatty-acid--CoA ligase | atp c10h12n5o13p3 + CoA + arachidonic acid -> amp c10h12n5o7p + diphosphate + c20:4-coa | cytosol | 6.2.1.15 | Acsl1 or Acsl5 or Acsl6 | -
fatty-acid--CoA ligase | atp c10h12n5o13p3 + CoA + docosa-4,7,10,13,16-pentaenoic acid (n-6) -> amp c10h12n5o7p + diphosphate + docosa-4,7,10,13,16-pentaenoyl coenzyme a | cytosol | - | Acsl1 or Acsl3 or Slc27a2 or Slc27a2 or Acsl4 or Acsl6 or LOC100772169 or Acsbg2 or Acsl5 or LOC100773414 | -
Palmitoyl Coenzyme A Hydrolase | h2o + docosa-4,7,10,13,16-pentaenoyl coenzyme a -> H+ + CoA + docosa-4,7,10,13,16-pentaenoic acid (n-6) | cytosol | - | LOC100753222 or LOC100753824 or Acot7 or Baat or LOC100756541 or Them5 or Them4 or LOC100772859 or LOC100773433 or LOC118238884 | -
fatty-acid--CoA ligase | atp c10h12n5o13p3 + CoA + cervonic acid, c22:6 n-3 -> amp c10h12n5o7p + diphosphate + cervonyl coenzyme a | cytosol | - | Acsl3 or Acsl1 | -
acyl-coenzyme A thioesterase (n-C22:6CoA) | h2o + cervonyl coenzyme a -> H+ + CoA + cervonic acid, c22:6 n-3 | cytosol | - | Acot7 or Acot11 or Acot13 or LOC100773433 | -
fatty-acid--CoA ligase | atp c10h12n5o13p3 + CoA + tetracosatetraenoic acid n-6 -> amp c10h12n5o7p + diphosphate + tetracosatetraenoyl coenzyme a | cytosol | - | Slc27a1 or Slc27a2 or Slc27a3 or Slc27a4 or Slc27a5 or Slc27a6 | -
Palmitoyl Coenzyme A Hydrolase | h2o + tetracosatetraenoyl coenzyme a -> H+ + CoA + tetracosatetraenoic acid n-6 | cytosol | - | LOC100753222 or LOC100753824 or Acot7 or Baat or LOC100756541 or Them5 or Them4 or LOC100772859 or LOC100773433 or LOC118238884 | -
fatty-acid--CoA ligase | atp c10h12n5o13p3 + CoA + tetracosapentaenoic acid, n-6 -> amp c10h12n5o7p + diphosphate + tetracosapentaenoyl coenzyme a, n-6 | cytosol | - | Slc27a1 or Slc27a2 or Slc27a3 or Slc27a4 or Slc27a5 or Slc27a6 | -
Palmitoyl Coenzyme A Hydrolase | h2o + tetracosapentaenoyl coenzyme a, n-6 -> H+ + CoA + tetracosapentaenoic acid, n-6 | cytosol | - | LOC100753222 or LOC100753824 or Acot7 or Baat or LOC100756541 or Them5 or Them4 or LOC100772859 or LOC100773433 or LOC118238884 | -
fatty-acid--CoA ligase | atp c10h12n5o13p3 + CoA + tetracosapentaenoic acid, n-3 -> amp c10h12n5o7p + diphosphate + tetracosapentaenoyl coenzyme a, n-3 | cytosol | - | Slc27a1 or Slc27a2 or Slc27a3 or Slc27a4 or Slc27a5 or Slc27a6 | -
Palmitoyl Coenzyme A Hydrolase | h2o + tetracosapentaenoyl coenzyme a, n-3 -> H+ + CoA + tetracosapentaenoic acid, n-3 | cytosol | - | LOC100753222 or LOC100753824 or Acot7 or Baat or LOC100756541 or Them5 or Them4 or LOC100772859 or LOC100773433 or LOC118238884 | -
fatty-acid--CoA ligase | atp c10h12n5o13p3 + CoA + tetracosahexaenoic acid, n-3 -> amp c10h12n5o7p + diphosphate + tetracosahexaenoyl coenzyme a | cytosol | - | Slc27a1 or Slc27a2 or Slc27a3 or Slc27a4 or Slc27a5 or Slc27a6 | -
Palmitoyl Coenzyme A Hydrolase | h2o + tetracosahexaenoyl coenzyme a -> H+ + CoA + tetracosahexaenoic acid, n-3 | cytosol | - | LOC100753222 or LOC100753824 or Acot7 or Baat or LOC100756541 or Them5 or Them4 or LOC100772859 or LOC100773433 or LOC118238884 | -
Long-Chain-Fatty-Acid Coenzyme A Ligase | atp c10h12n5o13p3 + CoA + 10z-heptadecenoic acid <-> amp c10h12n5o7p + diphosphate + 10z-heptadecenoyl coenzyme a | cytosol | - | Acsl4 or Acsbg1 or Acsl3 or Acsbg2 or Slc27a2 or Acsl1 or Acsl6 or Acsl5 | -
Palmitoyl Coenzyme A Hydrolase | h2o + 10z-heptadecenoyl coenzyme a -> H+ + CoA + 10z-heptadecenoic acid | cytosol | - | LOC100753222 or LOC100753824 or Acot7 or Baat or LOC100756541 or Them5 or Them4 or LOC100772859 or LOC100773433 or LOC118238884 | -
Long-Chain-Fatty-Acid Coenzyme A Ligase | atp c10h12n5o13p3 + CoA + 9z-heptadecenoic acid <-> amp c10h12n5o7p + diphosphate + 9z-heptadecenoyl coenzyme a | cytosol | - | Acsl4 or Acsbg1 or Acsl3 or Acsbg2 or Slc27a2 or Acsl1 or Acsl6 or Acsl5 | -
Palmitoyl Coenzyme A Hydrolase | h2o + 9z-heptadecenoyl coenzyme a -> H+ + CoA + 9z-heptadecenoic acid | cytosol | - | LOC100753222 or LOC100753824 or Acot7 or Baat or LOC100756541 or Them5 or Them4 or LOC100772859 or LOC100773433 or LOC118238884 | -
Long-Chain-Fatty-Acid Coenzyme A Ligase | atp c10h12n5o13p3 + CoA + tricosanoic acid <-> amp c10h12n5o7p + diphosphate + tricosanoyl coenzyme a | cytosol | - | Acsl4 or Acsbg1 or Acsl3 or Acsbg2 or Slc27a2 or Acsl1 or Acsl6 or Acsl5 | -
Palmitoyl Coenzyme A Hydrolase | h2o + tricosanoyl coenzyme a -> H+ + CoA + tricosanoic acid | cytosol | - | LOC100753222 or LOC100753824 or Acot7 or Baat or LOC100756541 or Them5 or Them4 or LOC100772859 or LOC100773433 or LOC118238884 | -
Long-Chain-Fatty-Acid Coenzyme A Ligase | atp c10h12n5o13p3 + CoA + 11z,14z-eicosadienoic acid <-> amp c10h12n5o7p + diphosphate + cis,cis-11,14-eicosadienoyl-coa | cytosol | - | Acsl4 or Acsbg1 or Acsl3 or Acsbg2 or Slc27a2 or Acsl1 or Acsl6 or Acsl5 | -
Palmitoyl Coenzyme A Hydrolase | h2o + cis,cis-11,14-eicosadienoyl-coa -> H+ + CoA + 11z,14z-eicosadienoic acid | cytosol | - | LOC100753222 or LOC100753824 or Acot7 or Baat or LOC100756541 or Them5 or Them4 or LOC100772859 or LOC100773433 or LOC118238884 | -